Transport in an organism or community that the file does not name (part 2 of 3)
Subsystem of model_updatedBiggDatabase (BioSystemsUM/bit-analysis), a genome-scale metabolic model of an organism or community that the file does not name. It holds 533 reactions and 45 genes.
The model file names no subsystems; reactions are grouped by the subsystem or pathway that their identifiers have in BiGG, VMH, KEGG or MetaCyc, so a group may be only a fragment of its pathway.

reaction | equation | compartment | EC | gene rule | PMID
EX_L_alagly_e__cytop: L alagly e⇌ | L alagly e L alanylglycine C5H10N2O3 [extracellular space] → L_alagly_e_L alanylglycine C5H10N2O3_C5H10N2O3 [outside] | several | - | - | -
PPATabc__cytop: atp c+h2o c+ppat e→adp c+h c+pi c+ppat c | atp c ATP C10H12N5O13P3 [cytosol] + h2o c H2O H2O [cytosol] + ppat e Phosphonate [extracellular space] → pi c Phosphate [cytosol] + adp c ADP C10H12N5O10P2 [cytosol] + h c H+ [cytosol] + ppat c Phosphonate [cytosol] | several | - | NP_215335 or NP_215501 or NP_217618 or NP_215448 | -
EX_fe3_e__cytop: fe3_e⇌ | fe3 e Iron (Fe3+) [extracellular space] ⇌ fe3_e_Iron (Fe3+)_Fe [outside] | several | - | - | -
DIPEPabc14__cytop: atp c+h2o c+gly pro L e→adp c+h c+pi c+gly pro L c | gly pro L e Gly pro L C7H12N2O3 [extracellular space] + atp c ATP C10H12N5O13P3 [cytosol] + h2o c H2O H2O [cytosol] → pi c Phosphate [cytosol] + adp c ADP C10H12N5O10P2 [cytosol] + h c H+ [cytosol] + gly pro L c Gly pro L C7H12N2O3 [cytosol] | several | - | - | -
EX_istnt_e__cytop: istnt_e⇌ | istnt e Isethionate C2H5O4S [extracellular space] → istnt_e_Isethionate C2H5O4S_C2H5O4S [outside] | several | - | - | -
DIPEPabc8__cytop: atp c+h2o c+gly asn L e→adp c+h c+pi c+gly asn L c | gly asn L e Gly asn L C6H11N3O4 [extracellular space] + atp c ATP C10H12N5O13P3 [cytosol] + h2o c H2O H2O [cytosol] → pi c Phosphate [cytosol] + gly asn L c Gly asn L C6H11N3O4 [cytosol] + adp c ADP C10H12N5O10P2 [cytosol] + h c H+ [cytosol] | several | - | - | -
GBBTNabc__cytop: atp c+h2o c+gbbtn e→adp c+gbbtn c+h c+pi c | gbbtn e Gamma-butyrobetaine [extracellular space] + atp c ATP C10H12N5O13P3 [cytosol] + h2o c H2O H2O [cytosol] → gbbtn c Gamma-butyrobetaine [cytosol] + pi c Phosphate [cytosol] + adp c ADP C10H12N5O10P2 [cytosol] + h c H+ [cytosol] | several | - | - | -
EX_thiog_e__cytop: thiog_e⇌ | thiog e Thioglycolate C2H3O2S [extracellular space] → thiog_e_Thioglycolate C2H3O2S_C2H3O2S [outside] | several | - | - | -
EX_metox_e__cytop: metox_e⇌ | metox e L Methionine S oxide C5H11NO3S [extracellular space] → metox_e_L Methionine S oxide C5H11NO3S_C5H11NO3S [outside] | several | - | - | -
NADPth__cytop: nadp c⇌nadp h | nadp c Nicotinamide adenine dinucleotide phosphate [cytosol] ⇌ nadp h Nicotinamide adenine dinucleotide phosphate [chloroplast] | several | - | - | -
EX_glyc3p_e__cytop: glyc3p_e⇌ | glyc3p e Glycerol 3-phosphate [extracellular space] → glyc3p_e_Glycerol 3-phosphate_C3H7O6P [outside] | several | - | - | -
EX_arachd_e__cytop: arachd_e⇌ | arachd e Arachidonic acid [extracellular space] ⇌ arachd_e_Arachidonic acid_C20H31O2 [outside] | several | - | - | -
EX_arbt_e__cytop: arbt_e⇌ | arbt e Arbutin C12H16O7 [extracellular space] → arbt_e_Arbutin C12H16O7_C12H16O7 [outside] | several | - | - | -
MOBDabc__cytop: atp c+h2o c+mobd e→adp c+h c+mobd c+pi c | mobd e Molybdate [extracellular space] + atp c ATP C10H12N5O13P3 [cytosol] + h2o c H2O H2O [cytosol] → pi c Phosphate [cytosol] + adp c ADP C10H12N5O10P2 [cytosol] + h c H+ [cytosol] + mobd c Molybdate [cytosol] | several | 3.6.3.29 | - | -
EX_djenk_e__cytop: djenk_e⇌ | djenk e Djenkolate C7H14N2O4S2 [extracellular space] → djenk_e_Djenkolate C7H14N2O4S2_C7H14N2O4S2 [outside] | several | - | - | -
EX_starch_e__cytop: starch_e⇌ | starch e Starch C12H20O10 [extracellular space] → starch_e_Starch C12H20O10_C12H20O10 [outside] | several | - | - | -
DIPEPabc2__cytop: atp c+h2o c+ala L gln L e→adp c+h c+pi c+ala L gln L c | ala L gln L e Ala Gln C8H15N3O4 [extracellular space] + atp c ATP C10H12N5O13P3 [cytosol] + h2o c H2O H2O [cytosol] → pi c Phosphate [cytosol] + adp c ADP C10H12N5O10P2 [cytosol] + h c H+ [cytosol] + ala L gln L c Ala Gln C8H15N3O4 [cytosol] | several | - | - | -
dag_pf_18_2_16_0tg__cytop: dag pf 18 2 16 0 c⇌dag pf 18 2 16 0 g | dag pf 18 2 16 0 c Diacylglycerol(plasmodium,C18:2,C16:0) [cytosol] ⇌ dag pf 18 2 16 0 g Diacylglycerol(plasmodium,C18:2,C16:0) [golgi apparatus] | several | - | - | -
OCTDPtm__cytop: octdp c⇌octdp m | octdp c All-trans-Octaprenyl diphosphate [cytosol] ⇌ octdp m All-trans-Octaprenyl diphosphate [mitochondria] | several | - | - | -
dag_pf_18_1_16_0tg__cytop: dag pf 18 1 16 0 c⇌dag pf 18 1 16 0 g | dag pf 18 1 16 0 c Diacylglycerol(plasmodium,C18:1,C16:0) [cytosol] ⇌ dag pf 18 1 16 0 g Diacylglycerol(plasmodium,C18:1,C16:0) [golgi apparatus] | several | - | - | -
EX_ppa_e__cytop: ppa_e⇌ | ppa e Propionate (n-C3:0) [extracellular space] → ppa_e_Propionate (n-C3:0)_C3H5O2 [outside] | several | - | - | -
CPPPG3t_h__cytop: cpppg3 c⇌cpppg3 h | cpppg3 c Coproporphyrinogen III [cytosol] ⇌ cpppg3 h Coproporphyrinogen III [chloroplast] | several | - | - | -
ACGAtex_1__cytop: acgam c⇌acgam e | acgam c N-Acetyl-D-glucosamine [cytosol] ⇌ acgam e N-Acetyl-D-glucosamine [extracellular space] | several | - | - | -
CERpfT1gt_18_1_18_0__cytop: crm pf 18 1 18 0 g⇌crm pf 18 1 18 0 c | crm pf 18 1 18 0 g N-(octadecanoyl)-sphing-4-enine [golgi apparatus] ⇌ crm pf 18 1 18 0 c N-(octadecanoyl)-sphing-4-enine [cytosol] | several | - | - | -
NO3tmt__cytop: no3 m⇌no3 c | no3 m Nitrate [mitochondria] ⇌ no3 c Nitrate [cytosol] | several | - | - | -
DOL12MANPter__cytop: dol12manp c→dol12manp r | dol12manp c Dolichylphosphate(12subunits)D-mannose [cytosol] → dol12manp r Dolichylphosphate(12subunits)D-mannose [endoplasmic reticulum] | several | - | - | -
pchol_pf_16_0_18_0tg__cytop: pchol pf 16 0 18 0 c⇌pchol pf 16 0 18 0 g | pchol pf 16 0 18 0 c Phosphatidyl choline(plasmodium,C16:0,C18:0) [cytosol] ⇌ pchol pf 16 0 18 0 g Phosphatidyl choline(plasmodium,C16:0,C18:0) [golgi apparatus] | several | - | - | -
NADPHth__cytop: nadph h⇌nadph c | nadph h Nicotinamide adenine dinucleotide phosphate - reduced [chloroplast] ⇌ nadph c Nicotinamide adenine dinucleotide phosphate - reduced [cytosol] | several | - | - | -
DPCOAtc__cytop: dpcoa h⇌dpcoa c | dpcoa h Dephospho-CoA [chloroplast] ⇌ dpcoa c Dephospho-CoA [cytosol] | several | - | - | -
EX_sucr_e__cytop: sucr_e⇌ | sucr e Sucrose C12H22O11 [extracellular space] → sucr_e_Sucrose C12H22O11_C12H22O11 [outside] | several | - | - | -
EX_2pg_e__cytop: 2pg_e⇌ | 2pg e D-Glycerate 2-phosphate [extracellular space] → 2pg_e_D-Glycerate 2-phosphate_C3H4O7P [outside] | several | - | - | -
H2Ot__cytop: h2o e⇌h2o c | h2o e H2O H2O [extracellular space] ⇌ h2o c H2O H2O [cytosol] | several | - | - | -
G3Pabc__cytop: atp c+h2o c+g3p e→adp c+h c+pi c+sng3p c | g3p e Glyceraldehyde 3-phosphate [extracellular space] + atp c ATP C10H12N5O13P3 [cytosol] + h2o c H2O H2O [cytosol] → pi c Phosphate [cytosol] + adp c ADP C10H12N5O10P2 [cytosol] + h c H+ [cytosol] + sng3p c Sn-glycerol-3-phosphate [cytosol] | several | - | - | -
EX_raffin_e__cytop: raffin_e⇌ | raffin e Raffinose C18H32O16 [extracellular space] → raffin_e_Raffinose C18H32O16_C18H32O16 [outside] | several | - | - | -
Hbt__cytop: Hb e→Hb l | Hb e Hemoglobin [extracellular space] → Hb l Hemoglobin [lysosome] | several | - | - | -
ORNt__cytop: orn e⇌orn c | orn e Ornithine [extracellular space] ⇌ orn c Ornithine [cytosol] | several | - | - | -
FERRICHabc__cytop: atp c+h2o c+ferrich e→adp c+h c+pi c+ferrich c | ferrich_e_Ferrichrome C24H38FeN9O11 [extracellular space] + atp c ATP C10H12N5O13P3 [cytosol] + h2o c H2O H2O [cytosol] → pi c Phosphate [cytosol] + adp c ADP C10H12N5O10P2 [cytosol] + h c H+ [cytosol] + ferrich_c_Ferrichrome C24H38FeN9O11 [cytosol] | several | - | - | -
CHOLSabc_1__cytop: atp c+h2o c+chols e→adp c+h c+pi c+chols c | chols e Choline sulfate [extracellular space] + atp c ATP C10H12N5O13P3 [cytosol] + h2o c H2O H2O [cytosol] → pi c Phosphate [cytosol] + adp c ADP C10H12N5O10P2 [cytosol] + h c H+ [cytosol] + chols c Choline sulfate [cytosol] | several | - | - | -
TRPabc__cytop: atp c+h2o c+trp L e→adp c+h c+pi c+trp L c | trp L e L-Tryptophan [extracellular space] + atp c ATP C10H12N5O13P3 [cytosol] + h2o c H2O H2O [cytosol] → pi c Phosphate [cytosol] + adp c ADP C10H12N5O10P2 [cytosol] + h c H+ [cytosol] + trp L c L-Tryptophan [cytosol] | several | - | NP_215335 or NP_215501 or NP_217618 or NP_215448 | -
EX_eths_e__cytop: eths_e⇌ | eths e Ethanesulfonate C2H5O3S [extracellular space] → eths_e_Ethanesulfonate C2H5O3S_C2H5O3S [outside] | several | - | - | -
GTHOXti__cytop: gthox e⇌gthox c | gthox e Oxidized glutathione [extracellular space] ⇌ gthox c Oxidized glutathione [cytosol] | several | - | - | -
GTHOXtm__cytop: gthox c⇌gthox m | gthox c Oxidized glutathione [cytosol] ⇌ gthox m Oxidized glutathione [mitochondria] | several | - | - | -
EX_gly_asp__L_e__cytop: gly asp L e⇌ | gly asp L e Gly asp L C6H9N2O5 [extracellular space] → gly_asp__L_e_Gly asp L C6H9N2O5_C6H9N2O5 [outside] | several | - | - | -
EX_dextrin_e__cytop: dextrin_e⇌ | dextrin e Dextrin C12H20O10 [extracellular space] → dextrin_e_Dextrin C12H20O10_C12H20O10 [outside] | several | - | - | -
EX_lanth_e__cytop: lanth_e⇌ | lanth e Lanthionine C6H12N2O4S [extracellular space] → lanth_e_Lanthionine C6H12N2O4S_C6H12N2O4S [outside] | several | - | - | -
AHCYSt_c__cytop: ahcys h⇌ahcys c | ahcys h S-Adenosyl-L-homocysteine [chloroplast] ⇌ ahcys c S-Adenosyl-L-homocysteine [cytosol] | several | - | - | -
AHCYStg__cytop: ahcys c⇌ahcys g | ahcys c S-Adenosyl-L-homocysteine [cytosol] ⇌ ahcys g S-Adenosyl-L-homocysteine [golgi apparatus] | several | - | - | -
AHCYStm__cytop: ahcys c⇌ahcys m | ahcys c S-Adenosyl-L-homocysteine [cytosol] ⇌ ahcys m S-Adenosyl-L-homocysteine [mitochondria] | several | - | - | -
pchol_pf_16_0_16_0tg__cytop: pchol pf 16 0 16 0 c⇌pchol pf 16 0 16 0 g | pchol pf 16 0 16 0 c Phosphatidyl choline(plasmodium,C16:0,C16:0) [cytosol] ⇌ pchol pf 16 0 16 0 g Phosphatidyl choline(plasmodium,C16:0,C16:0) [golgi apparatus] | several | - | - | -
EX_chols_e__cytop: chols_e⇌ | chols e Choline sulfate [extracellular space] → chols_e_Choline sulfate_C5H13NO4S [outside] | several | - | - | -
EX_hdca_e__cytop: hdca_e⇌ | hdca e Hexadecanoate (n-C16:0) [extracellular space] → hdca_e_Hexadecanoate (n-C16:0)_C16H31O2 [outside] | several | - | - | - Closed in the default model.
SULAabc__cytop: atp c+h2o c+sula e→adp c+h c+pi c+sula c | sula e Sulfoacetate C2H2O5S [extracellular space] + atp c ATP C10H12N5O13P3 [cytosol] + h2o c H2O H2O [cytosol] → pi c Phosphate [cytosol] + adp c ADP C10H12N5O10P2 [cytosol] + h c H+ [cytosol] + sula c Sulfoacetate C2H2O5S [cytosol] | several | - | - | -
CD2abc1__cytop: atp c+cd2 c+h2o c→adp c+h c+pi c+cd2 e | cd2 c Cadmium [cytosol] + atp c ATP C10H12N5O13P3 [cytosol] + h2o c H2O H2O [cytosol] → pi c Phosphate [cytosol] + adp c ADP C10H12N5O10P2 [cytosol] + h c H+ [cytosol] + cd2 e Cadmium [extracellular space] | several | 3.6.3.3, 3.6.3.46 | NP_217787 or NP_215985 or NP_216508 or NP_218260 | -
EX_tmp_e__cytop: tmp_e⇌ | tmp e Trimetaphosphate P3O9 [extracellular space] → tmp_e_Trimetaphosphate P3O9_P3O9 [outside] | several | - | - | -
10FTHFtc__cytop: 10fthf c⇌10fthf h | 10fthf c 10-Formyltetrahydrofolate [cytosol] ⇌ 10fthf h 10-Formyltetrahydrofolate [chloroplast] | several | - | - | -
dag_pf_20_4_16_0tg__cytop: dag pf 20 4 16 0 c⇌dag pf 20 4 16 0 g | dag pf 20 4 16 0 c Diacylglycerol(plasmodium,C20:4,C16:0) [cytosol] ⇌ dag pf 20 4 16 0 g Diacylglycerol(plasmodium,C20:4,C16:0) [golgi apparatus] | several | - | - | -
EX_h2o2_e__cytop: h2o2_e⇌ | h2o2_e_Hydrogen peroxide_H2O2 [outside] → h2o2 e Hydrogen peroxide [extracellular space] | several | - | - | -
CO2tm__cytop: co2 c⇌co2 m | co2 c CO2 CO2 [cytosol] ⇌ co2 m CO2 CO2 [mitochondria] | several | - | - | -
PNTOte__cytop: pnto R e⇌pnto R c | pnto R e (R)-Pantothenate [extracellular space] ⇌ pnto R c (R)-Pantothenate [cytosol] | several | - | - | -
PEt_18_1_18_1__cytop: pe pf 18 1 18 1 r⇌pe pf 18 1 18 1 c | pe pf 18 1 18 1 r Phosphatidyl ethanolamine(plasmodium,C18:1,C18:1) [endoplasmic reticulum] ⇌ pe pf 18 1 18 1 c Phosphatidyl ethanolamine(plasmodium,C18:1,C18:1) [cytosol] | several | - | - | -
PGLYCpftm__cytop: pglyc pf 16 0 18 1 c⇌pglyc pf 16 0 18 1 m | pglyc pf 16 0 18 1 c Phosphatidyl glycerol(plasmodium) [cytosol] ⇌ pglyc pf 16 0 18 1 m Phosphatidyl glycerol(plasmodium) [mitochondria] | several | - | - | -
LCTSabc__cytop: atp c+h2o c+lcts e→adp c+h c+lcts c+pi c | atp c ATP C10H12N5O13P3 [cytosol] + h2o c H2O H2O [cytosol] + lcts e Lactose C12H22O11 [extracellular space] → lcts c Lactose C12H22O11 [cytosol] + pi c Phosphate [cytosol] + adp c ADP C10H12N5O10P2 [cytosol] + h c H+ [cytosol] | several | - | - | -
EX_ala_L_gln__L_e__cytop: ala L gln L e⇌ | ala L gln L e Ala Gln C8H15N3O4 [extracellular space] → ala_L_gln__L_e_Ala Gln C8H15N3O4_C8H15N3O4 [outside] | several | - | - | -
PHEMEtm__cytop: pheme m⇌pheme c | pheme m Protoheme C34H30FeN4O4 [mitochondria] ⇌ pheme c Protoheme C34H30FeN4O4 [cytosol] | several | - | - | -
FAC140t_c__cytop: ttdca h⇌ttdca c | ttdca h Tetradecanoate (n-C14:0) [chloroplast] ⇌ ttdca c Tetradecanoate (n-C14:0) [cytosol] | several | - | - | -
TTDCAtr__cytop: ttdca e⇌ttdca c | ttdca e Tetradecanoate (n-C14:0) [extracellular space] ⇌ ttdca c Tetradecanoate (n-C14:0) [cytosol] | several | - | - | -
GLYCt__cytop: glyc c⇌glyc e | glyc c Glycerol [cytosol] ⇌ glyc e Glycerol [extracellular space] | several | - | - | -
DIPEPabc1__cytop: atp c+h2o c+ala L asp L e→adp c+h c+pi c+ala L asp L c | atp c ATP C10H12N5O13P3 [cytosol] + h2o c H2O H2O [cytosol] + ala L asp L e Ala L asp L C7H11N2O5 [extracellular space] → pi c Phosphate [cytosol] + adp c ADP C10H12N5O10P2 [cytosol] + h c H+ [cytosol] + ala L asp L c Ala L asp L C7H11N2O5 [cytosol] | several | - | - | -
EX_lgn_e__cytop: lgn_e⇌ | lgn e Lignoceric acid or tetracosanoicacid C24:0 [extracellular space] ⇌ lgn_e_Lignoceric acid or tetracosanoicacid C24:0_C24H47O2 [outside] | several | - | - | -
4HBAt__cytop: 4hba e⇌4hba c | 4hba e 4-Hydroxy-benzyl alcohol [extracellular space] ⇌ 4hba c 4-Hydroxy-benzyl alcohol [cytosol] | several | - | - | -
SK_no_c__cytop: no_c⇌ | no c Nitric oxide [cytosol] ⇌ no_c_Nitric oxide_NO [outside] | several | - | - | -
EX_ump_e__cytop: ump_e⇌ | ump e UMP C9H11N2O9P [extracellular space] → ump_e_UMP C9H11N2O9P_C9H11N2O9P [outside] | several | - | - | -
DM_mi13456p_c__cytop: mi13456p_c⇌ | mi13456p c 1D myo Inositol 1 3 4 5 6 pentakisphosphate C6H7O21P5 [cytosol] → mi13456p_c_1D myo Inositol 1 3 4 5 6 pentakisphosphate C6H7O21P5_C6H7O21P5 [outside] | several | - | - | -
H2Otm__cytop: h2o c⇌h2o m | h2o c H2O H2O [cytosol] ⇌ h2o m H2O H2O [mitochondria] | several | - | - | -
EX_2hxmp_e__cytop: 2hxmp_e⇌ | 2hxmp e 2 Hydroxymethyl phenol C7H8O2 [extracellular space] → 2hxmp_e_2 Hydroxymethyl phenol C7H8O2_C7H8O2 [outside] | several | - | - | -
ARBabc__cytop: atp c+h2o c+arab L e→adp c+arab L c+h c+pi c | arab L e L-Arabinose [extracellular space] + atp c ATP C10H12N5O13P3 [cytosol] + h2o c H2O H2O [cytosol] → pi c Phosphate [cytosol] + adp c ADP C10H12N5O10P2 [cytosol] + h c H+ [cytosol] + arab L c L-Arabinose [cytosol] | several | 3.6.3.17 | - | -
EX_abt__L_e__cytop: abt L e⇌ | abt L e L Arabinitol C5H12O5 [extracellular space] → abt__L_e_L Arabinitol C5H12O5_C5H12O5 [outside] | several | - | - | -
DOLP12ter__cytop: dolp12 c⇌dolp12 r | dolp12 c Dolichol(12subunits)phosphate [cytosol] ⇌ dolp12 r Dolichol(12subunits)phosphate [endoplasmic reticulum] | several | - | - | -
PTRCabc__cytop: atp c+h2o c+ptrc e→adp c+h c+pi c+ptrc c | ptrc e Putrescine [extracellular space] + atp c ATP C10H12N5O13P3 [cytosol] + h2o c H2O H2O [cytosol] → pi c Phosphate [cytosol] + adp c ADP C10H12N5O10P2 [cytosol] + h c H+ [cytosol] + ptrc c Putrescine [cytosol] | several | 3.6.3.31 | - | -
EX_fe2_e__cytop: fe2_e⇌ | fe2 e Fe2+ mitochondria [extracellular space] ⇌ fe2_e_Fe2+ mitochondria_Fe [outside] | several | - | - | -
EX_bilea_e__cytop: bilea_e⇌ | bilea e Bile acid C24H39O5 [extracellular space] → bilea_e_Bile acid C24H39O5_C24H39O5 [outside] | several | - | - | -
ACEt__cytop: acetone c→acetone e | acetone c Acetone [cytosol] → acetone e Acetone [extracellular space] | several | - | - | -
dag_pf_16_0_20_4tg__cytop: dag pf 16 0 20 4 c⇌dag pf 16 0 20 4 g | dag pf 16 0 20 4 c Diacylglycerol(plasmodium,C16:0,C20:4) [cytosol] ⇌ dag pf 16 0 20 4 g Diacylglycerol(plasmodium,C16:0,C20:4) [golgi apparatus] | several | - | - | -
LIGNOt2__cytop: lgn e⇌lgn c | lgn e Lignoceric acid or tetracosanoicacid C24:0 [extracellular space] ⇌ lgn c Lignoceric acid or tetracosanoicacid C24:0 [cytosol] | several | - | - | -
EX_3amba_e__cytop: 3amba_e⇌ | 3amba e 3 aminobutanoic acid C4H9NO2 [extracellular space] → 3amba_e_3 aminobutanoic acid C4H9NO2_C4H9NO2 [outside] | several | - | - | -
EX_mops_e__cytop: mops_e⇌ | mops e MOPS C7H14NO4S [extracellular space] → mops_e_MOPS C7H14NO4S_C7H14NO4S [outside] | several | - | - | -
EX_h2o_e__cytop: h2o_e⇌ | h2o e H2O H2O [extracellular space] ⇌ h2o_e_H2O H2O_H2O [outside] | several | - | - | -
EX_urate_e__cytop: urate_e⇌ | urate e Urate C5H4N4O3 [extracellular space] ⇌ urate_e_Urate C5H4N4O3_C5H4N4O3 [outside] | several | - | - | -
EX_salcn_e__cytop: salcn_e⇌ | salcn e Salicin C13H18O7 [extracellular space] → salcn_e_Salicin C13H18O7_C13H18O7 [outside] | several | - | - | -
EX_thym_e__cytop: thym_e⇌ | thym e Thymine C5H6N2O2 [extracellular space] → thym_e_Thymine C5H6N2O2_C5H6N2O2 [outside] | several | - | - | -
4HBZtm__cytop: 4hbz c⇌4hbz m | 4hbz c 4-Hydroxybenzoate [cytosol] ⇌ 4hbz m 4-Hydroxybenzoate [mitochondria] | several | - | - | -
EX_man1p_e__cytop: man1p_e⇌ | man1p e D-Mannose 1-phosphate [extracellular space] → man1p_e_D-Mannose 1-phosphate_C6H11O9P [outside] | several | - | - | -
EX_madg_e__cytop: madg_e⇌ | madg e Alpha Methyl D glucoside C7H14O6 [extracellular space] → madg_e_Alpha Methyl D glucoside C7H14O6_C7H14O6 [outside] | several | - | - | -
DIPEPabc10__cytop: atp c+h2o c+gly glu L e→adp c+h c+pi c+gly glu L c | gly_glu__L_e_Gly glu L C7H11N2O5 [extracellular space] + atp c ATP C10H12N5O13P3 [cytosol] + h2o c H2O H2O [cytosol] → pi c Phosphate [cytosol] + adp c ADP C10H12N5O10P2 [cytosol] + h c H+ [cytosol] + gly glu L c Gly glu L C7H11N2O5 [cytosol] | several | - | - | -
TMAMt__cytop: tmam e⇌tmam c | tmam e Trimethylamine [extracellular space] ⇌ tmam c Trimethylamine [cytosol] | several | - | - | -
PEt_18_2_18_2__cytop: pe pf 18 2 18 2 r⇌pe pf 18 2 18 2 c | pe pf 18 2 18 2 r Phosphatidyl ethanolamine(plasmodium,C18:2,C18:2) [endoplasmic reticulum] ⇌ pe pf 18 2 18 2 c Phosphatidyl ethanolamine(plasmodium,C18:2,C18:2) [cytosol] | several | - | - | -
EX_subtilisin_e__cytop: subtilisin_e⇌ | subtilisin e Mature Bacillus subtilis subtilisin C1588H2486N436O518S6 [extracellular space] → subtilisin_e_Mature Bacillus subtilis subtilisin C1588H2486N436O518S6_C1588H2486N436O518S6 [outside] | several | - | - | -
EX_hexs_e__cytop: hexs_e⇌ | hexs e Hexanesulfonate C6H13O3S [extracellular space] → hexs_e_Hexanesulfonate C6H13O3S_C6H13O3S [outside] | several | - | - | -
SUCCtmt__cytop: succ m⇌succ c | succ m Succinate [mitochondria] ⇌ succ c Succinate [cytosol] | several | - | - | -
SUCCt__cytop: succ e⇌succ c | succ e Succinate [extracellular space] ⇌ succ c Succinate [cytosol] | several | - | - | -
LIPOt__cytop: lipoate e⇌lipoate c | lipoate e Lipoate [extracellular space] ⇌ lipoate c Lipoate [cytosol] | several | - | - | -
LIPOtm__cytop: lipoate c⇌lipoate m | lipoate c Lipoate [cytosol] ⇌ lipoate m Lipoate [mitochondria] | several | - | - | -
EX_atp_e__cytop: atp_e⇌ | atp e ATP C10H12N5O13P3 [extracellular space] ⇌ atp_e_ATP C10H12N5O13P3_C10H12N5O13P3 [outside] | several | - | - | -
EX_cdpg_e__cytop: cdpg_e⇌ | cdpg e Cyclic 2,3-bisphospho-D-glycerate [extracellular space] → cdpg_e_Cyclic 2,3-bisphospho-D-glycerate_C12H21N3O13P2 [outside] | several | - | - | -
GLYCOGENt__cytop: glycogen e→glycogen c | glycogen e Glycogen C6H10O5 [extracellular space] → glycogen c Glycogen C6H10O5 [cytosol] | several | - | - | -
EX_orn__L_e__cytop: orn L e⇌ | orn L e L Ornithine C5H13N2O2 [extracellular space] → orn__L_e_L Ornithine C5H13N2O2_C5H13N2O2 [outside] | several | - | - | - Closed in the default model.
dag_pf_20_4_18_0tg__cytop: dag pf 20 4 18 0 c⇌dag pf 20 4 18 0 g | dag pf 20 4 18 0 c Diacylglycerol(plasmodium,C20:4,C18:0) [cytosol] ⇌ dag pf 20 4 18 0 g Diacylglycerol(plasmodium,C20:4,C18:0) [golgi apparatus] | several | - | - | -
ARACHDt2__cytop: arachd e⇌arachd c | arachd e Arachidonic acid [extracellular space] ⇌ arachd c Arachidonic acid [cytosol] | several | - | - | -
pchol_pf_18_1_18_2tg__cytop: pchol pf 18 1 18 2 c⇌pchol pf 18 1 18 2 g | pchol pf 18 1 18 2 c Phosphatidyl choline(plasmodium,C18:1,C18:2) [cytosol] ⇌ pchol pf 18 1 18 2 g Phosphatidyl choline(plasmodium,C18:1,C18:2) [golgi apparatus] | several | - | - | -
EX_taur_e__cytop: taur_e⇌ | taur e Taurine C2H7NO3S [extracellular space] → taur_e_Taurine C2H7NO3S_C2H7NO3S [outside] | several | - | - | -
dag_pf_18_0_16_0tg__cytop: dag pf 18 0 16 0 c⇌dag pf 18 0 16 0 g | dag pf 18 0 16 0 c Diacylglycerol(plasmodium,C18:0,C16:0) [cytosol] ⇌ dag pf 18 0 16 0 g Diacylglycerol(plasmodium,C18:0,C16:0) [golgi apparatus] | several | - | - | -
DMPPth__cytop: dmpp h⇌dmpp c | dmpp h Dimethylallyl diphosphate [chloroplast] ⇌ dmpp c Dimethylallyl diphosphate [cytosol] | several | - | - | -
DM_5mdr1p_c__cytop: 5mdr1p_c⇌ | 5mdr1p c 5-Methylthio-5-deoxy-D-ribose 1-phosphate [cytosol] → 5mdr1p_c_5-Methylthio-5-deoxy-D-ribose 1-phosphate_C6H11O7PS [outside] | several | - | - | -
DIPEPabc13__cytop: atp c+h2o c+gly asp L e→adp c+h c+pi c+gly asp L c | gly asp L e Gly asp L C6H9N2O5 [extracellular space] + atp c ATP C10H12N5O13P3 [cytosol] + h2o c H2O H2O [cytosol] → pi c Phosphate [cytosol] + adp c ADP C10H12N5O10P2 [cytosol] + h c H+ [cytosol] + gly asp L c Gly asp L C6H9N2O5 [cytosol] | several | - | - | -
GLUabc__cytop: atp c+h2o c+glu L e→adp c+glu L c+h c+pi c | glu L e L-Glutamate [extracellular space] + atp c ATP C10H12N5O13P3 [cytosol] + h2o c H2O H2O [cytosol] → pi c Phosphate [cytosol] + adp c ADP C10H12N5O10P2 [cytosol] + h c H+ [cytosol] + glu L c L-Glutamate [cytosol] | several | 3.6.3.21 | NP_215335 or NP_215501 or NP_217618 or NP_215448 | -
dag_pf_18_0_18_1tg__cytop: dag pf 18 0 18 1 c⇌dag pf 18 0 18 1 g | dag pf 18 0 18 1 c Diacylglycerol(plasmodium,C18:0,C18:1) [cytosol] ⇌ dag pf 18 0 18 1 g Diacylglycerol(plasmodium,C18:0,C18:1) [golgi apparatus] | several | - | - | -
SELt__cytop: sel e⇌sel c | sel e Selenate [extracellular space] ⇌ sel c Selenate [cytosol] | several | - | - | -
ESCULt__cytop: escul e→escul c | escul e Esculin [extracellular space] → escul c Esculin [cytosol] | several | - | - | -
EX_ala_L_his__L_e__cytop: ala L his L e⇌ | ala L his L e Ala His C9H14N4O3 [extracellular space] → ala_L_his__L_e_Ala His C9H14N4O3_C9H14N4O3 [outside] | several | - | - | -
EX_co1dam_e__cytop: co1dam_e⇌ | co1dam e Cob(I)yrinate a,c diamide [extracellular space] → co1dam_e_Cob(I)yrinate a,c diamide_C62H89CoN13O14P [outside] | several | - | - | -
GTHRDt2__cytop: gthrd e⇌gthrd c | gthrd e Reduced glutathione [extracellular space] ⇌ gthrd c Reduced glutathione [cytosol] | several | - | - | -
GTHRDtm__cytop: gthrd c⇌gthrd m | gthrd c Reduced glutathione [cytosol] ⇌ gthrd m Reduced glutathione [mitochondria] | several | - | - | -
EX_malt_e__cytop: malt_e⇌ | malt e Maltose C12H22O11 [extracellular space] → malt_e_Maltose C12H22O11_C12H22O11 [outside] | several | - | - | -
CHOLPtg__cytop: cholp c⇌cholp g | cholp c Choline phosphate C5H13NO4P [cytosol] ⇌ cholp g Choline phosphate C5H13NO4P [golgi apparatus] | several | - | - | -
EX_gal_bD_e__cytop: gal bD e⇌ | gal bD e Beta D-Galactose [extracellular space] → gal_bD_e_Beta D-Galactose_C6H12O6 [outside] | several | - | - | -
dag_pf_16_0_18_0tg__cytop: dag pf 16 0 18 0 c⇌dag pf 16 0 18 0 g | dag pf 16 0 18 0 c Diacylglycerol(plasmodium,C16:0,C18:0) [cytosol] ⇌ dag pf 16 0 18 0 g Diacylglycerol(plasmodium,C16:0,C18:0) [golgi apparatus] | several | - | - | -
EX_Larab_e__cytop: Larab_e⇌ | Larab e Alpha L Arabinan C15H24O12 [extracellular space] → Larab_e_Alpha L Arabinan C15H24O12_C15H24O12 [outside] | several | - | - | -
PHEabc__cytop: atp c+h2o c+phe L e→adp c+h c+phe L c+pi c | atp c ATP C10H12N5O13P3 [cytosol] + h2o c H2O H2O [cytosol] + phe L e L-Phenylalanine [extracellular space] → pi c Phosphate [cytosol] + adp c ADP C10H12N5O10P2 [cytosol] + h c H+ [cytosol] + phe L c L-Phenylalanine [cytosol] | several | - | NP_215335 or NP_215501 or NP_217618 or NP_215448 | -
MALTTRabc__cytop: atp c+h2o c+malttr e→adp c+h c+malttr c+pi c | malttr e Maltotriose C18H32O16 [extracellular space] + atp c ATP C10H12N5O13P3 [cytosol] + h2o c H2O H2O [cytosol] → pi c Phosphate [cytosol] + adp c ADP C10H12N5O10P2 [cytosol] + h c H+ [cytosol] + malttr c Maltotriose C18H32O16 [cytosol] | several | - | - | -
EX_g1p_e__cytop: g1p_e⇌ | g1p e D-Glucose 1-phosphate [extracellular space] → g1p_e_D-Glucose 1-phosphate_C6H11O9P [outside] | several | - | - | -
ADPtc__cytop: adp c⇌adp h | adp c ADP C10H12N5O10P2 [cytosol] ⇌ adp h ADP C10H12N5O10P2 [chloroplast] | several | - | - | -
UREAt__cytop: urea e⇌urea c | urea e Urea CH4N2O [extracellular space] ⇌ urea c Urea CH4N2O [cytosol] | several | - | - | -
DIPEPabc4__cytop: atp c+h2o c+L alagly e→adp c+h c+pi c+L alagly c | L alagly e L alanylglycine C5H10N2O3 [extracellular space] + atp c ATP C10H12N5O13P3 [cytosol] + h2o c H2O H2O [cytosol] → pi c Phosphate [cytosol] + adp c ADP C10H12N5O10P2 [cytosol] + h c H+ [cytosol] + L alagly c L alanylglycine C5H10N2O3 [cytosol] | several | - | - | -
O2thr__cytop: o2 c⇌o2 h | o2 c O2 O2 [cytosol] ⇌ o2 h O2 O2 [chloroplast] | several | - | - | -
EX_gly_pro__L_e__cytop: gly pro L e⇌ | gly pro L e Gly pro L C7H12N2O3 [extracellular space] → gly_pro__L_e_Gly pro L C7H12N2O3_C7H12N2O3 [outside] | several | - | - | -
IVALt__cytop: ival c→ival e | ival c Isovalerate [cytosol] → ival e Isovalerate [extracellular space] | several | - | - | -
EX_amylase_e__cytop: amylase_e⇌ | amylase e Mature Bacillus subtilis amylase C3040H4569N861O981S11 [extracellular space] → amylase_e_Mature Bacillus subtilis amylase C3040H4569N861O981S11_C3040H4569N861O981S11 [outside] | several | - | - | -
DOL11MANPter__cytop: dol11manp c→dol11manp r | dol11manp c Dolichylphosphate(11subunits)D-mannose [cytosol] → dol11manp r Dolichylphosphate(11subunits)D-mannose [endoplasmic reticulum] | several | - | - | -
4ABZt__cytop: 4abz c←4abz e | 4abz e 4-Aminobenzoate [extracellular space] → 4abz c 4-Aminobenzoate [cytosol] | several | - | - | -
AMETt_h__cytop: amet c⇌amet h | amet c S-Adenosyl-L-methionine [cytosol] ⇌ amet h S-Adenosyl-L-methionine [chloroplast] | several | - | - | -
dag_pf_18_1_18_0tg__cytop: dag pf 18 1 18 0 c⇌dag pf 18 1 18 0 g | dag pf 18 1 18 0 c Diacylglycerol(plasmodium,C18:1,C18:0) [cytosol] ⇌ dag pf 18 1 18 0 g Diacylglycerol(plasmodium,C18:1,C18:0) [golgi apparatus] | several | - | - | -
dag_pf_18_2_18_2_tr__cytop: dag pf 18 2 18 2 r⇌dag pf 18 2 18 2 c | dag pf 18 2 18 2 r Diacylglycerol(plasmodium,C18:2,C18:2) [endoplasmic reticulum] ⇌ dag pf 18 2 18 2 c Diacylglycerol(plasmodium,C18:2,C18:2) [cytosol] | several | - | - | -
dag_pf_18_2_18_2tg__cytop: dag pf 18 2 18 2 c⇌dag pf 18 2 18 2 g | dag pf 18 2 18 2 c Diacylglycerol(plasmodium,C18:2,C18:2) [cytosol] ⇌ dag pf 18 2 18 2 g Diacylglycerol(plasmodium,C18:2,C18:2) [golgi apparatus] | several | - | - | -
EX_thymd_e__cytop: thymd_e⇌ | thymd e Thymidine C10H14N2O5 [extracellular space] → thymd_e_Thymidine C10H14N2O5_C10H14N2O5 [outside] | several | - | - | -
RIBabc__cytop: atp c+h2o c+rib D e→adp c+h c+pi c+rib D c | rib D e D-Ribose [extracellular space] + atp c ATP C10H12N5O13P3 [cytosol] + h2o c H2O H2O [cytosol] → pi c Phosphate [cytosol] + adp c ADP C10H12N5O10P2 [cytosol] + h c H+ [cytosol] + rib D c D-Ribose [cytosol] | several | 3.6.3.17 | - | -
EX_3amp_e__cytop: 3amp_e⇌ | 3amp e 3 AMP C10H12N5O7P [extracellular space] → 3amp_e_3 AMP C10H12N5O7P_C10H12N5O7P [outside] | several | - | - | -
dag_pf_20_4_20_4tg__cytop: dag pf 20 4 20 4 c⇌dag pf 20 4 20 4 g | dag pf 20 4 20 4 c Diacylglycerol(plasmodium,C20:4,C20:4) [cytosol] ⇌ dag pf 20 4 20 4 g Diacylglycerol(plasmodium,C20:4,C20:4) [golgi apparatus] | several | - | - | -
HISabc__cytop: atp c+h2o c+his L e→adp c+h c+his L c+pi c | his L e L-Histidine [extracellular space] + atp c ATP C10H12N5O13P3 [cytosol] + h2o c H2O H2O [cytosol] → pi c Phosphate [cytosol] + adp c ADP C10H12N5O10P2 [cytosol] + h c H+ [cytosol] + his L c L-Histidine [cytosol] | several | 3.6.3.21 | NP_215335 or NP_215501 or NP_217618 or NP_215448 | -
GLYabc__cytop: atp c+h2o c+gly e→adp c+gly c+h c+pi c | gly e Glycine [extracellular space] + atp c ATP C10H12N5O13P3 [cytosol] + h2o c H2O H2O [cytosol] → pi c Phosphate [cytosol] + adp c ADP C10H12N5O10P2 [cytosol] + h c H+ [cytosol] + gly c Glycine [cytosol] | several | - | NP_215335 or NP_215501 or NP_217618 or NP_215448 | -
H2Otg__cytop: h2o c⇌h2o g | h2o c H2O H2O [cytosol] ⇌ h2o g H2O H2O [golgi apparatus] | several | - | - | -
Lpipecolt__cytop: Lpipecol e⇌Lpipecol c | Lpipecol e L-pipecolic acid; piperidine-2-carboxylic acid [extracellular space] ⇌ Lpipecol c L-pipecolic acid; piperidine-2-carboxylic acid [cytosol] | several | - | - | -
ARSt1__cytop: arsni2 c→arsni2 e | arsni2_c_Arsenite AsH3O3 [cytosol] → arsni2_e_Arsenite AsH3O3 [extracellular space] | several | - | NP_218095 or YP_177899 or NP_217200 | -
dag_pf_18_2_20_4tg__cytop: dag pf 18 2 20 4 c⇌dag pf 18 2 20 4 g | dag pf 18 2 20 4 c Diacylglycerol(plasmodium,C18:2,C20:4) [cytosol] ⇌ dag pf 18 2 20 4 g Diacylglycerol(plasmodium,C18:2,C20:4) [golgi apparatus] | several | - | - | -
O2t__cytop: o2 e⇌o2 c | o2 e O2 O2 [extracellular space] ⇌ o2 c O2 O2 [cytosol] | several | - | - | -
EX_glyclt_e__cytop: glyclt_e⇌ | glyclt e Glycolate C2H3O3 [extracellular space] → glyclt_e_Glycolate C2H3O3_C2H3O3 [outside] | several | - | - | -
AMETtg__cytop: amet c⇌amet g | amet c S-Adenosyl-L-methionine [cytosol] ⇌ amet g S-Adenosyl-L-methionine [golgi apparatus] | several | - | - | -
GACPAIL_18_0_18_1_16_0ter__cytop: gacpail pf 18 0 18 1 16 0 c→gacpail pf 18 0 18 1 16 0 r | gacpail pf 18 0 18 1 16 0 c Glucosaminyl-acylphosphatidyl inositol(plasmodium,C18:0,C18:1,inositol-C16:0) [cytosol] → gacpail pf 18 0 18 1 16 0 r Glucosaminyl-acylphosphatidyl inositol(plasmodium,C18:0,C18:1,inositol-C16:0) [endoplasmic reticulum] | several | - | - | -
EX_lcts_e__cytop: lcts_e⇌ | lcts e Lactose C12H22O11 [extracellular space] → lcts_e_Lactose C12H22O11_C12H22O11 [outside] | several | - | - | -
EX_ocdca_e__cytop: ocdca_e⇌ | ocdca e Octadecanoate (n-C18:0) [extracellular space] → ocdca_e_Octadecanoate (n-C18:0)_C18H35O2 [outside] | several | - | - | -
OCDCEAt__cytop: ocdcea e⇌ocdcea c | ocdcea e Octadecenoate (n-C18:1) [extracellular space] ⇌ ocdcea c Octadecenoate (n-C18:1) [cytosol] | several | - | - | -
pchol_pf_16_0_18_2tg__cytop: pchol pf 16 0 18 2 c⇌pchol pf 16 0 18 2 g | pchol pf 16 0 18 2 c Phosphatidyl choline(plasmodium,C16:0,C18:2) [cytosol] ⇌ pchol pf 16 0 18 2 g Phosphatidyl choline(plasmodium,C16:0,C18:2) [golgi apparatus] | several | - | - | -
CYSTabc__cytop: atp c+h2o c+cyst L e→adp c+cyst L c+h c+pi c | cyst L e L-Cystathionine [extracellular space] + atp c ATP C10H12N5O13P3 [cytosol] + h2o c H2O H2O [cytosol] → pi c Phosphate [cytosol] + adp c ADP C10H12N5O10P2 [cytosol] + h c H+ [cytosol] + cyst L c L-Cystathionine [cytosol] | several | - | - | -
SK_dxyl5p_c__cytop: dxyl5p_c⇌ | dxyl5p c 1-deoxy-D-xylulose 5-phosphate [cytosol] ⇌ dxyl5p_c_1-deoxy-D-xylulose 5-phosphate_C5H9O7P [outside] | several | - | - | -
AKGt__cytop: akg e⇌akg c | akg e 2-Oxoglutarate [extracellular space] ⇌ akg c 2-Oxoglutarate [cytosol] | several | - | - | -
AKGtc__cytop: akg c⇌akg h | akg c 2-Oxoglutarate [cytosol] ⇌ akg h 2-Oxoglutarate [chloroplast] | several | - | - | -
dag_pf_20_4_18_2tg__cytop: dag pf 20 4 18 2 c⇌dag pf 20 4 18 2 g | dag pf 20 4 18 2 c Diacylglycerol(plasmodium,C20:4,C18:2) [cytosol] ⇌ dag pf 20 4 18 2 g Diacylglycerol(plasmodium,C20:4,C18:2) [golgi apparatus] | several | - | - | -
ASNabc__cytop: atp c+h2o c+asn L e→adp c+asn L c+h c+pi c | asn L e L-Asparagine [extracellular space] + atp c ATP C10H12N5O13P3 [cytosol] + h2o c H2O H2O [cytosol] → pi c Phosphate [cytosol] + adp c ADP C10H12N5O10P2 [cytosol] + h c H+ [cytosol] + asn L c L-Asparagine [cytosol] | several | - | NP_215335 or NP_215501 or NP_217618 or NP_215448 | -
DM_pail345p_pf_18_0_18_1_c__cytop: pail345p pf 18 0 18 1 c⇌ | pail345p pf 18 0 18 1 c Phosphatidylinositol 3,4,5-trisphosphate(plasmodium,C18:0,C18:1) [cytosol] → pail345p_pf_18_0_18_1_c_Phosphatidylinositol 3,4,5-trisphosphate(plasmodium,C18:0,C18:1)_C45H81O22P4 [outside] | several | - | - | -
GLYBabc__cytop: atp c+h2o c+glyb e→adp c+glyb c+h c+pi c | glyb e Glycine betaine [extracellular space] + atp c ATP C10H12N5O13P3 [cytosol] + h2o c H2O H2O [cytosol] → pi c Phosphate [cytosol] + adp c ADP C10H12N5O10P2 [cytosol] + h c H+ [cytosol] + glyb c Glycine betaine [cytosol] | several | - | - | -
IBUTt__cytop: isobuta c→isobuta e | isobuta c Isobutyric acid [cytosol] → isobuta e Isobutyric acid [extracellular space] | several | - | - | -
EX_isobuta_e__cytop: isobuta_e⇌ | isobuta e Isobutyric acid [extracellular space] → isobuta_e_Isobutyric acid_C4H8O2 [outside] | several | - | - | -
M2Bt__cytop: m2but c→m2but e | m2but c 2-Methylbutyric acid [cytosol] → m2but e 2-Methylbutyric acid [extracellular space] | several | - | - | -
EX_m2but_e__cytop: m2but_e⇌ | m2but e 2-Methylbutyric acid [extracellular space] → m2but_e_2-Methylbutyric acid_C5H10O2 [outside] | several | - | - | -
H2Otly__cytop: h2o c⇌h2o l | h2o c H2O H2O [cytosol] ⇌ h2o l H2O H2O [lysosome] | several | - | - | -
EX_g3p_e__cytop: g3p_e⇌ | g3p e Glyceraldehyde 3-phosphate [extracellular space] → g3p_e_Glyceraldehyde 3-phosphate_C3H9O6P [outside] | several | - | - | -
LYSabc__cytop: atp c+h2o c+lys L e→adp c+h c+lys L c+pi c | lys L e L-Lysine [extracellular space] + atp c ATP C10H12N5O13P3 [cytosol] + h2o c H2O H2O [cytosol] → pi c Phosphate [cytosol] + adp c ADP C10H12N5O10P2 [cytosol] + h c H+ [cytosol] + lys L c L-Lysine [cytosol] | several | 3.6.3.21 | NP_215335 or NP_215501 or NP_217618 or NP_215448 | -
D_LACtc__cytop: lac D h⇌lac D c | lac D h D-Lactate [chloroplast] ⇌ lac D c D-Lactate [cytosol] | several | - | - | -
EX_prolb_e__cytop: prolb_e⇌ | prolb e Proline betaine C7H13NO2 [extracellular space] → prolb_e_Proline betaine C7H13NO2_C7H13NO2 [outside] | several | - | - | -
EX_ocdcea_e__cytop: ocdcea_e⇌ | ocdcea e Octadecenoate (n-C18:1) [extracellular space] → ocdcea_e_Octadecenoate (n-C18:1)_C18H33O2 [outside] | several | - | - | - Closed in the default model.
M4POt__cytop: m4po c→m4po e | m4po c 4-methylphenol [cytosol] → m4po e 4-methylphenol [extracellular space] | several | - | - | -
EX_gly_gln__L_e__cytop: gly gln L e⇌ | gly gln L e Gly Gln C7H13N3O4 [extracellular space] → gly_gln__L_e_Gly Gln C7H13N3O4_C7H13N3O4 [outside] | several | - | - | -
dag_pf_18_2_18_1tg__cytop: dag pf 18 2 18 1 c⇌dag pf 18 2 18 1 g | dag pf 18 2 18 1 c Diacylglycerol(plasmodium,C18:2,C18:1) [cytosol] ⇌ dag pf 18 2 18 1 g Diacylglycerol(plasmodium,C18:2,C18:1) [golgi apparatus] | several | - | - | -
EX_3cmp_e__cytop: 3cmp_e⇌ | 3cmp e 3 CMP C9H12N3O8P [extracellular space] → 3cmp_e_3 CMP C9H12N3O8P_C9H12N3O8P [outside] | several | - | - | -
SELTt__cytop: slnt e→slnt c | slnt e Selenite [extracellular space] → slnt c Selenite [cytosol] | several | - | - | -
O2tm__cytop: o2 c⇌o2 m | o2 c O2 O2 [cytosol] ⇌ o2 m O2 O2 [mitochondria] | several | - | - | -
NADHth__cytop: nadh c→nadh h | nadh c Nicotinamide adenine dinucleotide - reduced [cytosol] → nadh h Nicotinamide adenine dinucleotide - reduced [chloroplast] | several | - | - | -
PPAtr__cytop: ppa e→ppa c | ppa e Propionate (n-C3:0) [extracellular space] → ppa c Propionate (n-C3:0) [cytosol] | several | - | - | -
DTBTt__cytop: dtbt e→dtbt c+h c | dtbt e Dethiobiotin [extracellular space] → h c H+ [cytosol] + dtbt c Dethiobiotin [cytosol] | several | - | - | -
EX_met_L_ala__L_e__cytop: met L ala L e⇌ | met L ala L e Met L ala L C8H16N2O3S [extracellular space] → met_L_ala__L_e_Met L ala L C8H16N2O3S_C8H16N2O3S [outside] | several | - | - | -
XOLESte_16_0__cytop: xolest 16 0 c→xolest 16 0 e | xolest 16 0 c (chole)sterol ester [cytosol] → xolest 16 0 e (chole)sterol ester [extracellular space] | several | - | - | -
dag_pf_18_1_20_4tg__cytop: dag pf 18 1 20 4 c⇌dag pf 18 1 20 4 g | dag pf 18 1 20 4 c Diacylglycerol(plasmodium,C18:1,C20:4) [cytosol] ⇌ dag pf 18 1 20 4 g Diacylglycerol(plasmodium,C18:1,C20:4) [golgi apparatus] | several | - | - | -